Cardiolipin Biosynthesis CL(i-15:0/17:0/i-19:0/21:0) (SMP0317825, PW323492)

Organism: Mus musculus
Category: Metabolite Pathway / Metabolic
Propagated by homology from PW239507

Summary:
Cardiolipin (CL) is an important component of the inner mitochondrial membrane where it constitutes about 20% of the total lipid composition. It is essential for the optimal function of numerous enzymes that are involved in mitochondrial energy metabolism (Wikipedia). Cardiolipin biosynthesis occurs mainly in the mitochondria, but there also exists an alternative synthesis route for CDP-diacylglycerol that takes place in the endoplasmic reticulum. This second route may supplement this pathway. All membrane-localized enzymes are coloured dark green in the image. First, dihydroxyacetone phosphate (or glycerone phosphate) from glycolysis is used by the cytosolic enzyme glycerol-3-phosphate dehydrogenase [NAD(+)] to synthesize sn-glycerol 3-phosphate. Second, the mitochondrial outer membrane enzyme glycerol-3-phosphate acyltransferase esterifies an acyl-group to the sn-1 position of sn-glycerol 3-phosphate to form 1-acyl-sn-glycerol 3-phosphate (lysophosphatidic acid or LPA). Third, the enzyme 1-acyl-sn-glycerol-3-phosphate acyltransferase converts LPA into phosphatidic acid (PA or 1,2-diacyl-sn-glycerol 3-phosphate) by esterifying an acyl-group to the sn-2 position of the glycerol backbone. PA is then transferred to the inner mitochondrial membrane to continue cardiolipin synthesis. Fourth, magnesium-dependent phosphatidate cytidylyltransferase catalyzes the conversion of PA into CDP-diacylglycerol. Fifth, CDP-diacylglycerol--glycerol-3-phosphate 3-phosphatidyltransferase synthesizes phosphatidylglycerophosphate (PGP). Sixth, phosphatidylglycerophosphatase and protein-tyrosine phosphatase dephosphorylates PGP to form phosphatidylglycerol (PG). Last, cardiolipin synthase catalyzes the synthesis of cardiolipin by transferring a phosphatidyl group from a second CDP-diacylglycerol to PG. It requires a divalent metal cation cofactor.

Proteins:
Glycerol-3-phosphate dehydrogenase [NAD(+)], cytoplasmic (Gpd1, P13707); Glycerol-3-phosphate dehydrogenase [NAD(+)], cytoplasmic (Gpd1, Q5DTS5); 1-Acyl-sn-glycerol-3-phosphate acyltransferase epsilon (Agpat5, Q9D1E8); 1-acyl-sn-glycerol-3-phosphate acyltransferase epsilon (Agpat5, Q8CGN6); Phosphatidate cytidylyltransferase 2 (Cds2, Q99L43); Phosphatidate cytidylyltransferase 2 (Cds2, Q6NSU1); CDP-diacylglycerol--glycerol-3-phosphate 3-phosphatidyltransferase, mitochondrial (Pgs1, Q8BHF7); CDP-diacylglycerol--glycerol-3-phosphate 3-phosphatidyltransferase, mitochondrial (Pgs1, Q8R4R7); Phosphatidylglycerophosphatase and protein-tyrosine phosphatase 1 (Ptpmt1, Q66GT5); Phosphatidylglycerophosphatase and protein-tyrosine phosphatase 1 (Ptpmt1, Q9D622); Glycerol-3-phosphate acyltransferase; Cardiolipin synthase

Genes in the diagram:
Gpam, Crls1

Metabolites:
Coenzyme A; Cytidine monophosphate; Cytidine triphosphate; Dihydroxyacetone phosphate; Glycerol 3-phosphate; Heptadecanoyl-CoA; Hydrogen Ion; Isopentadecanoyl-CoA; LysoPA(i-15:0/0:0); NAD; NADH; PG(16:0/16:0); Phosphate; Pyrophosphate; Water

Reactions among these elements:
1. Dihydroxyacetone phosphate + NADH => Glycerol 3-phosphate + NAD; enzyme: Glycerol-3-phosphate dehydrogenase [NAD(+)], cytoplasmic (Gpd1)
2. Isopentadecanoyl-CoA + Glycerol 3-phosphate => Coenzyme A + LysoPA(i-15:0/0:0); enzyme: Glycerol-3-phosphate acyltransferase

References:
PMID 3027100, PMID 3755721, PMID 3015943, PMID 1721057, PMID 16682971, PMID 16141072